One subsystem of AGORA2 Staphylococcus aureus HI049B, a genome-scale metabolic model of Staphylococcus aureus HI049B, version 2.01: 71 reactions and 33 genes.

1. CDP-glycerol polyglycerophosphate glycerophosphotransferase
   N-Acetyl-beta-D-mannosaminyl-1,4-N-acetyl-D- glucosaminyldiphosphoundecaprenol + 45 CDPglycerol <=> 45 CMP + 45 H+ + Prenol-45n teichoic acid  (cytosol)
   Genes: unknown gene and SUW_RS04935

2. D-alanine-polyphosphoribitol ligase
   45 D-alanine + 45 ATP + Prenol-45n teichoic acid => 45 AMP + 45 H2O + 45 Diphosphate + Prenol-45n teichoic acid-alanine substituted  (cytosol)
   Genes: SUW_RS06010 and SUW_RS06005 and SUW_RS05995 and SUW_RS06000

3. Teichoic acid D-alanine substituted export
   Peptidoglycan polymer (n-1 subunits) + Prenol-45n teichoic acid-alanine substituted <=> glycerol teichoic acid (n=45), linked, D-ala substituted + Undecaprenyl phosphate  (cytosol)
   Genes: (SUW_RS11080 or SUW_RS04930) and (SUW_RS11085 or SUW_RS04925)

4. UDP-N-acetylglucosamine:undecaprenylphosphate N-acetylglucosamine -1-phosphate transferase, EC 2.7.8.33
   UDP-N-acetyl-alpha-D-glucosamine(2-) + Undecaprenyl phosphate => UMP + Undecaprenyl diphospho N-acetyl-glucosamine  (cytosol)
   Genes: SUW_RS05465

5. Minor teichoic acid synthesis (n=30)
   H2O + 30 UDP-N-acetyl-D-galactosamine(2-) + 30 UDPglucose <=> minor teichoic acid (acetylgalactosamine glucose phosphate, n=30) + 30 UDP + 30 UMP  (cytosol)

6. teichuronic acid n=45 unlinked GalNAc-GlcA repeated
   45 UDP-N-acetyl-D-galactosamine(2-) + 45 UDP-D-glucuronate <=> 45 H+ + teichuronic acid (GlcA + GalNac, 45 repeating unit) + 45 UDP + 45 UMP  (cytosol)
   Genes: SUW_RS15870 and unknown genes

7. phospho-N-acetylmuramoyl-pentapeptide-transferase (gamma-glutamate), EC 2.7.8.13
   UDP-N-acetylmuramoyl-L-alanyl-gamma-D-glutamyl-L-lysyl-D-alanyl-D-alanine + Undecaprenyl phosphate => Undecaprenyl-diphospho-N-acetylmuramoyl-L-alanyl-gamma-D-glutamyl-L-lysyl-D-alanyl-D-alanine + UMP  (cytosol)
   Genes: SUW_RS07225

8. UDP-N-acetylglucosamine-N-acetylmuramyl-(pentapeptide)pyrophosphoryl-undecaprenol N-acetylglucosamine transferase, EC 2.4.1.227
   Undecaprenyl-diphospho-N-acetylmuramoyl-L-alanyl-gamma-D-glutamyl-L-lysyl-D-alanyl-D-alanine + UDP-N-acetyl-alpha-D-glucosamine(2-) => H+ + Undecaprenyl-diphospho-N-acetylmuramoyl-(N-acetylglucosamine)-L-alanyl-gamma-D-glutamyl-L-lysyl-D-alanyl-D-alanine + UDP  (cytosol)
   Genes: SUW_RS08430

9. glutamine synthetase (uaaGgla), EC 6.3.1.2
   ATP + Ammonium + Undecaprenyl-diphospho-N-acetylmuramoyl-(N-acetylglucosamine)-L-alanyl-gamma-D-glutamyl-L-lysyl-D-alanyl-D-alanine => ADP + H+ + phosphate + Undecaprenyl-diphospho-N-acetylmuramoyl-(N-acetylglucosamine)-L-alanyl-D-isoglutaminyl-L-lysyl-D-alanyl-D-alanine  (cytosol)
   Genes: SUW_RS07850

10. phospho-N-acetylmuramoyl-pentapeptide-transferase (meso-2,6-diaminopimelate), EC 2.7.8.13
   Undecaprenyl phosphate + UDP-N-acetylmuramoyl-L-alanyl-D-glutamyl-meso-2,6-diaminopimeloyl-D-alanyl-D-alanine => Undecaprenyl-diphospho-N-acetylmuramoyl-L-alanyl-D-glutamyl-meso-2,6-diaminopimeloyl-D-alanyl-D-alanine + UMP  (cytosol)
   Genes: SUW_RS07225

11. UDP-N-acetylglucosamine-N-acetylmuramyl-(pentapeptide)pyrophosphoryl-undecaprenol N-acetylglucosamine transferase, EC 2.4.1.227
   UDP-N-acetyl-alpha-D-glucosamine(2-) + Undecaprenyl-diphospho-N-acetylmuramoyl-L-alanyl-D-glutamyl-meso-2,6-diaminopimeloyl-D-alanyl-D-alanine => H+ + Undecaprenyl-diphospho-N-acetylmuramoyl-(N-acetylglucosamine)-L-ala-D-glu-meso-2,6-diaminopimeloyl-D-ala-D-ala + UDP  (cytosol)
   Genes: SUW_RS08430

12. glutamine synthetase (uaagmda), EC 6.3.1.2
   ATP + Ammonium + Undecaprenyl-diphospho-N-acetylmuramoyl-(N-acetylglucosamine)-L-ala-D-glu-meso-2,6-diaminopimeloyl-D-ala-D-ala => ADP + H+ + phosphate + Undecaprenyl-diphospho-N-acetylmuramoyl-(N-acetylglucosamine)-L-alanyl-D-glutaminyl-meso-2,6-diaminopimeloyl-D-alanyl-D-alanine  (cytosol)
   Genes: SUW_RS07850

13. Peptidoglycan subunit synthesis
   Peptidoglycan polymer (n-1 subunits) + H+ + Undecaprenyl-diphospho-N-acetylmuramoyl-(N-acetylglucosamine)-L-ala-D-glu-meso-2,6-diaminopimeloyl-D-ala-D-ala => Peptidoglycan polymer (n subunits) + CO2 + Undecaprenyl diphosphate  (cytosol)
   Genes: SUW_RS10200 or SUW_RS08580

14. undecaprenyl-diphosphatase, EC 3.6.1.27
   H2O + Undecaprenyl diphosphate => H+ + phosphate + Undecaprenyl phosphate  (cytosol)
   Genes: SUW_RS05150 or SUW_RS17805

15. Teichoic acid glucose substituted export
   Peptidoglycan polymer (n-1 subunits) + Prenol-45n teichoic acid-glucose substituted <=> glycerol teichoic acid (n=45), linked, glucose substituted + Undecaprenyl phosphate  (cytosol)
   Genes: (SUW_RS11080 or SUW_RS04930) and (SUW_RS04925 or SUW_RS11085)

16. Teichoic acid unsubstituted export
   Peptidoglycan polymer (n-1 subunits) + Prenol-45n teichoic acid <=> glycerol teichoic acid (n=45), linked, unsubstituted + Undecaprenyl phosphate  (cytosol)
   Genes: (SUW_RS11080 or SUW_RS04930) and (SUW_RS11085 or SUW_RS04925)

17. Polyglycerol-phosphate alpha-glucosyltransferase
   Prenol-45n teichoic acid + 45 UDPglucose <=> 45 H+ + Prenol-45n teichoic acid-glucose substituted + 45 UDP  (cytosol)
   Genes: SUW_RS04455 or SUW_RS06505 or SUW_RS04450

18. glucosamine-1-phosphate N-acetyltransferase, EC 2.3.1.157
   Acetyl-CoA + D-Glucosamine 1-phosphate => N-Acetyl-D-glucosamine 1-phosphate + CoA + H+  (cytosol)
   Genes: 1156996.3.2694_5_4.peg

19. glutamine synthetase (uaaAgld), EC 6.3.1.2
   ATP + Ammonium + Undecaprenyl-diphospho-N-acetylmuramoyl-(N-acetylglucosamine)-L-alanyl-D-glutamyl-L-lysyl-D-alanyl-D-alanine => ADP + H+ + phosphate + Undecaprenyl-diphospho-N-acetylmuramoyl-(N-acetylglucosamine)-L-alanyl-D-glutaminyl-L-lysyl-D-alanyl-D-alanine  (cytosol)
   Genes: SUW_RS07850

20. Hexadecanoyl(palmitoyl)-glycerol-3-phosphate O-acyltransferase
   Glycerol 3-phosphate + fa6coa,Iso-C16:0 CoA Isohexadecanoyl-CoA <=> 1-hexadecanoyl-sn-glycerol 3-phosphate + CoA  (cytosol)
   Genes: SUW_RS08105 and SUW_RS07455

21. isoheptadecanoyl-UDP-glucosyltransferase (monoglucosyl)
   1,2-Diisoheptadecanoyl-sn-glycerol + UDPglucose <=> H+ + Monoglucosyl-1,2 diisoheptadecanoylglycerol + UDP  (cytosol)
   Genes: SUW_RS06405

22. isoheptadecanoyl-UDP-glucosyltransferase (diglucosyl)
   Monoglucosyl-1,2 diisoheptadecanoylglycerol + UDPglucose <=> Diglucosyl-1,2 diisoheptadecanoylglycerol + H+ + UDP  (cytosol)
   Genes: SUW_RS06405

23. isopentadecanoyl-UDP-glucosyltransferase (monoglucosyl)
   1,2-Diisopentadecanoyl-sn-glycerol + UDPglucose <=> H+ + Monoglucosyl-1,2 diisopentadecanoylglycerol + UDP  (cytosol)
   Genes: SUW_RS06405

24. isopentadecanoyl-UDP-glucosyltransferase (diglucosyl)
   Monoglucosyl-1,2 diisopentadecanoylglycerol + UDPglucose <=> Diglucosyl-1,2 diisopentadecanoylglycerol + H+ + UDP  (cytosol)
   Genes: SUW_RS06405

25. isotetradecanoyl-UDP-glucosyltransferase (monoglucosyl)
   1,2-Diisotetradecanoyl-sn-glycerol + UDPglucose <=> H+ + Monoglucosyl-1,2 diisotetradecanoylglycerol + UDP  (cytosol)
   Genes: SUW_RS06405

26. isotetradecanoyl-UDP-glucosyltransferase (diglucosyl)
   Monoglucosyl-1,2 diisotetradecanoylglycerol + UDPglucose <=> Diglucosyl-1,2 diisotetradecanoylglycerol + H+ + UDP  (cytosol)
   Genes: SUW_RS06405

27. isohexadecanoyl-UDP-glucosyltransferase (monoglucosyl)
   1,2-Diisohexadecanoyl-sn-glycerol + UDPglucose <=> H+ + Monoglucosyl-1,2 diisohexadecanoylglycerol + UDP  (cytosol)
   Genes: SUW_RS06405

28. isohexadecanoyl-UDP-glucosyltransferase (diglucosyl)
   Monoglucosyl-1,2 diisohexadecanoylglycerol + UDPglucose <=> Diglucosyl-1,2 diisohexadecanoylglycerol + H+ + UDP  (cytosol)
   Genes: SUW_RS06405

29. Myristoyl-UDP-glucosyltransferase monoglucosyl
   1,2-Diacyl-sn-glycerol (ditetradecanoyl, n-C14:0) + UDPglucose <=> H+ + Monoglucosyl-1,2 dimyristoylglycerol + UDP  (cytosol)
   Genes: SUW_RS06405

30. Myristoyl-UDP-glucosyltransferase diglucosyl
   Monoglucosyl-1,2 dimyristoylglycerol + UDPglucose <=> Diglucosyl-1,2 dimyristoylglycerol + H+ + UDP  (cytosol)
   Genes: SUW_RS06405

31. phosphoglucosamine mutase, EC 5.4.2.10
   D-Glucosamine 1-phosphate <=> D-Glucosamine 6-phosphate  (cytosol)
   Genes: 1156996.3.1638_3.peg or 1156996.3.1970_3.peg

32. Palmitoyl-UDP-glucosyltransferase monoglucosyl
   1,2-Diacyl-sn-glycerol (dihexadecanoyl, n-C16:0) + UDPglucose <=> H+ + Monoglucosyl-1,2 dipalmitoylglycerol + UDP  (cytosol)
   Genes: SUW_RS06405

33. Palmitoyl-UDP-glucosyltransferase diglucosyl
   Monoglucosyl-1,2 dipalmitoylglycerol + UDPglucose <=> Diglucosyl-1,2 dipalmitoylglycerol + H+ + UDP  (cytosol)
   Genes: SUW_RS06405

34. Stearoyl-glycerol-3-phosphate O-acyltransferase
   Glycerol 3-phosphate + Stearoyl-CoA (n-C18:0CoA) => 1-octadecanoyl-sn-glycerol 3-phosphate + CoA  (cytosol)
   Genes: SUW_RS07455 and SUW_RS08105

35. Stearoyl-UDP-glucosyltransferase monoglucosyl
   1,2-Diacyl-sn-glycerol (dioctadecanoyl, n-C18:0) + UDPglucose => H+ + Monoglucosyl-1,2 distearoylglycerol + UDP  (cytosol)
   Genes: SUW_RS06405

36. Stearoyl-UDP-glucosyltransferase diglucosyl
   Monoglucosyl-1,2 distearoylglycerol + UDPglucose => Diglucosyl-1,2 distearoylglycerol + H+ + UDP  (cytosol)
   Genes: SUW_RS06405

37. Tetradecanoyl-CoA(myristoyl)-glycerol-3-phosphate O-acyltransferase
   Glycerol 3-phosphate + Tetradecanoyl-CoA (n-C14:0CoA) <=> 1-tetradecanoyl-sn-glycerol 3-phosphate + CoA  (cytosol)
   Genes: SUW_RS07455 and SUW_RS08105

38. Myristoyl-lipoteichoic acid synthesis n=24 linked glucose substituted
   Myristoyllipoteichoic acid (n=24), linked, unsubstituted + 24 UDPglucose <=> 24 H+ + Myristoyllipoteichoic acid (n=24), linked, glucose substituted + 24 UDP  (cytosol)
   Genes: SUW_RS06505 or SUW_RS04455 or SUW_RS04450

39. Palmitoyl-lipoteichoic acid synthesis n=24 linked glucose substituted
   Palmitoyllipoteichoic acid (n=24), linked, unsubstituted + 24 UDPglucose <=> 24 H+ + Palmitoyllipoteichoic acid (n=24), linked, glucose substituted + 24 UDP  (cytosol)
   Genes: SUW_RS04450 or SUW_RS04455 or SUW_RS06505

40. Stearoyl-lipoteichoic acsd synthesis n=24 linked glucose substituted
   Stearoyllipoteichoic acid (n=24), linked, unsubstituted + 24 UDPglucose <=> 24 H+ + Stearoyllipoteichoic acid (n=24), linked, glucose substituted + 24 UDP  (cytosol)
   Genes: SUW_RS04450 or SUW_RS04455 or SUW_RS06505

41. Anteisopentadecanoyl-lipoteichoic acid synthesis n=24 linked glucose substituted
   Anteisopentadecanoyllipoteichoic acid (n=24), linked, unsubstituted + 24 UDPglucose <=> Anteisopentadecanoyllipoteichoic acid (n=24), linked, glucose substituted + 24 H+ + 24 UDP  (cytosol)
   Genes: SUW_RS04450 or SUW_RS04455 or SUW_RS06505

42. Anteisoheptadecanoyl-lipoteichoic acid synthesis n=24 linked glucose substituted
   Anteisoheptadecanoyllipoteichoic acid (n=24), linked, unsubstituted + 24 UDPglucose <=> Anteisoheptadecanoyllipoteichoic acid (n=24), linked, glucose substituted + 24 H+ + 24 UDP  (cytosol)
   Genes: SUW_RS04450 or SUW_RS06505 or SUW_RS04455

43. Isotetradecanoyl-lipoteichoic acid synthesis n=24 linked glucose substituted
   Isotetradecanoyllipoteichoic acid (n=24), linked, unsubstituted + 24 UDPglucose <=> 24 H+ + Isotetradecanoyllipoteichoic acid (n=24), linked, glucose substituted + 24 UDP  (cytosol)
   Genes: SUW_RS04450 or SUW_RS06505 or SUW_RS04455

44. Isopentadecanoyl-lipoteichoic acid synthesis n=24 linked glucose substituted
   Isopentadecanoyllipoteichoic acid (n=24), linked, unsubstituted + 24 UDPglucose <=> 24 H+ + Isopentadecanoyllipoteichoic acid (n=24), linked, glucose substituted + 24 UDP  (cytosol)
   Genes: SUW_RS04450 or SUW_RS06505 or SUW_RS04455

45. Isohexadecanoyl-lipoteichoic acid synthesis n=24 linked glucose substituted
   Isohexadecanoyllipoteichoic acid (n=24), linked, unsubstituted + 24 UDPglucose <=> 24 H+ + Isohexadecanoyllipoteichoic acid (n=24), linked, glucose substituted + 24 UDP  (cytosol)
   Genes: SUW_RS04450 or SUW_RS04455 or SUW_RS06505

46. Isoheptadecanoyl-lipoteichoic acid synthesis n=24 linked glucose substituted
   Isoheptadecanoyllipoteichoic acid (n=24), linked, unsubstituted + 24 UDPglucose <=> 24 H+ + Isoheptadecanoyllipoteichoic acid (n=24), linked, glucose substituted + 24 UDP  (cytosol)
   Genes: SUW_RS04450 or SUW_RS06505 or SUW_RS04455

47. Myristoyl-lipoteichoic acid synthesis n=24 unlinked D-alanine substituted
   24 D-alanine + 24 ATP + Myristoyllipoteichoic acid (n=24), linked, unsubstituted => 24 AMP + 24 H2O + Myristoyllipoteichoic acid (n=24), linked, D-alanine substituted + 24 Diphosphate  (cytosol)
   Genes: SUW_RS06010

48. Palmitoyl-lipoteichoic acid synthesis n=24 unlinked D-alanine substituted
   24 D-alanine + 24 ATP + Palmitoyllipoteichoic acid (n=24), linked, unsubstituted => 24 AMP + 24 H2O + Palmitoyllipoteichoic acid (n=24), linked, D-alanine substituted + 24 Diphosphate  (cytosol)
   Genes: SUW_RS06010

49. Stearoyl-lipoteichoic acid synthesis n=24 unlinked D-alanine substituted
   24 D-alanine + 24 ATP + Stearoyllipoteichoic acid (n=24), linked, unsubstituted => 24 AMP + 24 H2O + 24 Diphosphate + Stearoyllipoteichoic acid (n=24), linked, D-alanine substituted  (cytosol)
   Genes: SUW_RS06010

50. Anteisopentadecanoyl-lipoteichoic acid synthesis n=24 unlinked D-alanine substituted
   Anteisopentadecanoyllipoteichoic acid (n=24), linked, unsubstituted + 24 D-alanine + 24 ATP => Anteisopentadecanoyllipoteichoic acid (n=24), linked, D-alanine substituted + 24 AMP + 24 H2O + 24 Diphosphate  (cytosol)
   Genes: SUW_RS06010

51. Anteisoheptadecanoyl-lipoteichoic acid synthesis n=24 unlinked D-alanine substituted
   Anteisoheptadecanoyllipoteichoic acid (n=24), linked, unsubstituted + 24 D-alanine + 24 ATP => Anteisoheptadecanoyllipoteichoic acid (n=24), linked, D-alanine substituted + 24 AMP + 24 H2O + 24 Diphosphate  (cytosol)
   Genes: SUW_RS06010

52. Isotetradecanoyl-lipoteichoic acid synthesis n=24 unlinked D-alanine substituted
   24 D-alanine + 24 ATP + Isotetradecanoyllipoteichoic acid (n=24), linked, unsubstituted => 24 AMP + 24 H2O + Isotetradecanoyllipoteichoic acid (n=24), linked, D-alanine substituted + 24 Diphosphate  (cytosol)
   Genes: SUW_RS06010

53. Isopentadecanoyl-lipoteichoic acid synthesis n=24 unlinked D-alanine substituted
   24 D-alanine + 24 ATP + Isopentadecanoyllipoteichoic acid (n=24), linked, unsubstituted => 24 AMP + 24 H2O + Isopentadecanoyllipoteichoic acid (n=24), linked, D-alanine substituted + 24 Diphosphate  (cytosol)
   Genes: SUW_RS06010

54. Isohexadecanoyl-lipoteichoic acid synthesis n=24 unlinked D-alanine substituted
   24 D-alanine + 24 ATP + Isohexadecanoyllipoteichoic acid (n=24), linked, unsubstituted => 24 AMP + 24 H2O + Isohexadecanoyllipoteichoic acid (n=24), linked, D-alanine substituted + 24 Diphosphate  (cytosol)
   Genes: SUW_RS06010

55. Isoheptadecanoyl-lipoteichoic acid synthesis n=24 unlinked D-alanine substituted
   24 D-alanine + 24 ATP + Isoheptadecanoyllipoteichoic acid (n=24), linked, unsubstituted => 24 AMP + 24 H2O + Isoheptadecanoyllipoteichoic acid (n=24), linked, D-alanine substituted + 24 Diphosphate  (cytosol)
   Genes: SUW_RS06010

56. myristoyl-lipoteichoic acid synthesis (n=24), linked, N-acetylglucosamine substituted, EC 2.7.8.-
   Myristoyllipoteichoic acid (n=24), linked, unsubstituted + 24 UDP-N-acetyl-alpha-D-glucosamine(2-) <=> 24 H+ + Myristoyllipoteichoic acid (n=24), linked, N-acetyl-D-glucosamine + 24 UDP  (cytosol)
   Genes: SUW_RS05465

57. palmitoyl-lipoteichoic acid synthesis (n=24), linked, N-acetylglucosamine substituted, EC 2.7.8.-
   Palmitoyllipoteichoic acid (n=24), linked, unsubstituted + 24 UDP-N-acetyl-alpha-D-glucosamine(2-) <=> 24 H+ + Palmitoyllipoteichoic acid (n=24), linked, N-acetyl-D-glucosamine + 24 UDP  (cytosol)
   Genes: SUW_RS05465

58. stearoyl-lipoteichoic acid synthesis (n=24), linked, N-acetylglucosamine substituted, EC 2.7.8.-
   Stearoyllipoteichoic acid (n=24), linked, unsubstituted + 24 UDP-N-acetyl-alpha-D-glucosamine(2-) <=> 24 H+ + Stearoyllipoteichoic acid (n=24), linked, N-acetyl-D-glucosamine + 24 UDP  (cytosol)
   Genes: SUW_RS05465

59. anteisopentadecanoyl-lipoteichoic acid synthesis (n=24), linked, N-acetylglucosamine substituted, EC 2.7.8.-
   Anteisopentadecanoyllipoteichoic acid (n=24), linked, unsubstituted + 24 UDP-N-acetyl-alpha-D-glucosamine(2-) <=> Anteisopentadecanoyllipoteichoic acid (n=24), linked, N-acetyl-D-glucosamine + 24 H+ + 24 UDP  (cytosol)
   Genes: SUW_RS05465

60. anteisoheptadecanoyl-lipoteichoic acid synthesis (n=24), linked, N-acetylglucosamine substituted, EC 2.7.8.-
   Anteisoheptadecanoyllipoteichoic acid (n=24), linked, unsubstituted + 24 UDP-N-acetyl-alpha-D-glucosamine(2-) <=> Anteisoheptadecanoyllipoteichoic acid (n=24), linked, N-acetyl-D-glucosamine + 24 H+ + 24 UDP  (cytosol)
   Genes: SUW_RS05465

61. isotetradecanoyl-lipoteichoic acid synthesis (n=24), linked, N-acetylglucosamine substituted, EC 2.7.8.-
   Isotetradecanoyllipoteichoic acid (n=24), linked, unsubstituted + 24 UDP-N-acetyl-alpha-D-glucosamine(2-) <=> 24 H+ + Isotetradecanoyllipoteichoic acid (n=24), linked, N-acetyl-D-glucosamine + 24 UDP  (cytosol)
   Genes: SUW_RS05465

62. isopentadecanoyl-lipoteichoic acid synthesis (n=24), linked, N-acetylglucosamine substituted, EC 2.7.8.-
   Isopentadecanoyllipoteichoic acid (n=24), linked, unsubstituted + 24 UDP-N-acetyl-alpha-D-glucosamine(2-) <=> 24 H+ + Isopentadecanoyllipoteichoic acid (n=24), linked, N-acetyl-D-glucosamine + 24 UDP  (cytosol)
   Genes: SUW_RS05465

63. isohexadecanoyl-lipoteichoic acid synthesis (n=24), linked, N-acetylglucosamine substituted, EC 2.7.8.-
   Isohexadecanoyllipoteichoic acid (n=24), linked, unsubstituted + 24 UDP-N-acetyl-alpha-D-glucosamine(2-) <=> 24 H+ + Isohexadecanoyllipoteichoic acid (n=24), linked, N-acetyl-D-glucosamine + 24 UDP  (cytosol)
   Genes: SUW_RS05465

64. isoheptadecanoyl-lipoteichoic acid synthesis (n=24), linked, N-acetylglucosamine substituted, EC 2.7.8.-
   Isoheptadecanoyllipoteichoic acid (n=24), linked, unsubstituted + 24 UDP-N-acetyl-alpha-D-glucosamine(2-) <=> 24 H+ + Isoheptadecanoyllipoteichoic acid (n=24), linked, N-acetyl-D-glucosamine + 24 UDP  (cytosol)
   Genes: SUW_RS05465

65. UDP-N-acetylenolpyruvoylglucosamine reductase, EC 1.1.1.158
   H+ + NADPH + UDP-N-acetyl-3-O-(1-carboxyvinyl)-D-glucosamine => NADP+ + UDP-N-acetylmuramate  (cytosol)
   Genes: SUW_RS05420

66. UDP-N-acetylmuramoyl-L-alanine synthetase, EC 6.3.2.8
   L-alanine + ATP + UDP-N-acetylmuramate => ADP + H+ + phosphate + UDP-N-acetylmuramoyl-L-alanine  (cytosol)
   Genes: SUW_RS10250

67. UDP-N-acetylmuramoyl-L-alanyl-D-glutamate synthetase, EC 6.3.2.9
   ATP + D-Glutamate + UDP-N-acetylmuramoyl-L-alanine => ADP + H+ + phosphate + UDP-N-acetylmuramoyl-L-alanyl-D-glutamate  (cytosol)
   Genes: SUW_RS07230

68. UDP-N-acetylmuramoyl-L-alanyl-D-glutamyl-meso-2,6-diaminopimelate synthetase, EC 6.3.2.13
   meso-2,6-Diaminoheptanedioate + ATP + UDP-N-acetylmuramoyl-L-alanyl-D-glutamate => ADP + H+ + phosphate + UDP-N-acetylmuramoyl-L-alanyl-D-gamma-glutamyl-meso-2,6-diaminopimelate  (cytosol)

69. UDP-N-acetylmuramoyl-L-alanyl-D-glutamyl-meso-2,6-diaminopimeloyl-D-alanyl-D-alanine synthetase, EC 6.3.2.15
   D-Alanyl-D-alanine + ATP + UDP-N-acetylmuramoyl-L-alanyl-D-gamma-glutamyl-meso-2,6-diaminopimelate => ADP + H+ + phosphate + UDP-N-acetylmuramoyl-L-alanyl-D-glutamyl-meso-2,6-diaminopimeloyl-D-alanyl-D-alanine  (cytosol)

70. Undecaprenyl diphosphate synthase, EC 2.5.1.31
   Farnesyl diphosphate + 8 Isopentenyl diphosphate => 8 Diphosphate + Undecaprenyl diphosphate  (cytosol)
   Genes: SUW_RS07610

71. URFGTT, EC 2.1.1.-
   2-Octaprenyl-6-methoxy-1,4-benzoquinone + S-Adenosyl-L-methionine => 2-Octaprenyl-3-methyl-6-methoxy-1,4-benzoquinone + S-Adenosyl-L-homocysteine + H+  (cytosol)
   Genes: 1156996.3.2476_13.peg or 1156996.3.908_13.peg

Genes: SUW_RS05465, SUW_RS06010, SUW_RS06005, SUW_RS05995, SUW_RS06000, SUW_RS04935, 1156996.3.2694_5_4.peg, SUW_RS07850, SUW_RS08105, SUW_RS07455, SUW_RS06405, SUW_RS07225, SUW_RS10200, SUW_RS08580, 1156996.3.1638_3.peg, 1156996.3.1970_3.peg, SUW_RS04455, SUW_RS06505, SUW_RS04450, SUW_RS11080, SUW_RS04930, SUW_RS11085, SUW_RS04925, SUW_RS15870, SUW_RS08430, SUW_RS07230, SUW_RS10250, SUW_RS05420, SUW_RS05150, SUW_RS17805, SUW_RS07610, 1156996.3.2476_13.peg, 1156996.3.908_13.peg

Subsystem: Cell wall biosynthesis